1929999.0 (lanl/friendlyNets): Transport
Organism: Bacteroides sp. Phil13
76 reactions and 74 genes.
The model file names no subsystems; reactions are grouped by the subsystem or pathway that their identifiers have in BiGG, VMH, KEGG or MetaCyc, so a group may be only a fragment of its pathway.

- H+ [extracellular space] + Adenosine [extracellular space] <=> Adenosine [cytosol] + H+ [cytosol]. ADNt2r, encoded by WP_005775766.1.
- Fumarate [extracellular space] + H+ [extracellular space] <=> Fumarate [cytosol] + H+ [cytosol]. Transport of dicarboxylates, extracellular (EC 2.A.56.-.-), encoded by WP_022012978.1.
- H2 [cytosol] + Ubiquinone-8 [cytosol] + 2 H+ [cytosol] => Ubiquinol-8 [cytosol] + 2 H+ [extracellular space]. hydrogenase (ubiquinone-8: 2 protons) (periplasm) (EC 1.18.99.1), encoded by WP_122141955.1.
- Succinate [extracellular space] + H+ [extracellular space] <=> Succinate [cytosol] + H+ [cytosol]. Transport of succinate, extracellular (EC 2.A.56.-.-), encoded by WP_022012978.1.
- Pb [cytosol] + H2O [cytosol] + ATP [cytosol] => Pb [extracellular space] + ADP [cytosol] + Phosphate [cytosol] + H+ [cytosol]. Lead (Pb+2) ABC transporter, encoded by WP_005805402.1.
- Deoxyuridine [extracellular space] + H+ [extracellular space] <=> Deoxyuridine [cytosol] + H+ [cytosol]. deoxyuridine transport in via proton symport (periplasm), encoded by WP_005775766.1.
- PPi [cytosol] + H+ [cytosol] => PPi [extracellular space] + H+ [extracellular space]. phosphate ABC transporter permease protein, encoded by WP_122142849.1 or WP_005808257.1.
- L-Proline [extracellular space] + Na+ [extracellular space] <=> L-Proline [cytosol] + Na+ [cytosol]. Na+/Proline-L symporter, encoded by WP_005780348.1.
- Cd2+ [cytosol] + H2O [cytosol] + ATP [cytosol] => Cd2+ [extracellular space] + ADP [cytosol] + Phosphate [cytosol] + H+ [cytosol]. Cadmium-translocating P-type ATPase (EC 3.6.3.3, 3.6.3.46, 3.A.3.-.-), encoded by WP_005805402.1.
- H+ [extracellular space] + K+ [extracellular space] + Cd2+ [cytosol] <=> H+ [cytosol] + K+ [cytosol] + Cd2+ [extracellular space]. cadminum transport out via antiport, encoded by WP_005778390.1.
- Cbl [extracellular space] + H2O [cytosol] + ATP [cytosol] => Cbl [cytosol] + ADP [cytosol] + Phosphate [cytosol] + H+ [cytosol]. Cob(1)alamin transport via ABC system (periplasm) (EC 3.6.3.33), encoded by WP_005777567.1 or WP_022012794.1 or WP_122143666.1 or WP_032541457.1 or WP_044300643.1 or WP_101604285.1.
- Inosine [extracellular space] + H+ [extracellular space] <=> H+ [cytosol] + Inosine [cytosol]. INSt2r, encoded by WP_005775766.1.
- Cytidine [extracellular space] + H+ [extracellular space] <=> H+ [cytosol] + Cytidine [cytosol]. Transport of cytidine, extracellular, encoded by WP_005775766.1.
- Thymidine [extracellular space] + H+ [extracellular space] <=> Thymidine [cytosol] + H+ [cytosol]. Transport of thymidine, extracellular, encoded by WP_005775766.1.
- chromate [cytosol] + H+ [extracellular space] <=> chromate [extracellular space] + H+ [cytosol]. chromate transport out via proton antiport (EC 2.A.51.-.-), encoded by WP_005807708.1 or WP_005780686.1.
- K+ [extracellular space] + H+ [extracellular space] <=> K+ [cytosol] + H+ [cytosol]. potassium irreversible transport via proton symporter (EC 2.A.37.-.-), encoded by WP_122141637.1 or WP_122141638.1.
- Phosphate [extracellular space] + H2O [cytosol] + ATP [cytosol] => ADP [cytosol] + 2 Phosphate [cytosol] + H+ [cytosol]. phosphate-transporting ATPase (EC 3.6.3.27, 3.A.1.7.-, 7.3.2.1), encoded by WP_005810392.1 or WP_005810390.1 or WP_005819156.1 or WP_122142895.1 or WP_005776280.1 or WP_005779838.1 or WP_005779844.1 or WP_005779841.1 or WP_005779836.1.
- 0.5 O2 [cytosol] + 2.5 H+ [cytosol] + Ubiquinol-8 [cytosol] => H2O [cytosol] + 2.5 H+ [extracellular space] + Ubiquinone-8 [cytosol]. cytochrome oxidase bo3 (ubiquinol-8: 2.5 protons), encoded by (WP_005776682.1 and WP_122141955.1) or WP_005782920.1.
- Deoxyadenosine [extracellular space] + H+ [extracellular space] <=> Deoxyadenosine [cytosol] + H+ [cytosol]. Transport of deoxyadenosine, extracellular, encoded by WP_005775766.1.
- Uridine [extracellular space] + H+ [extracellular space] <=> H+ [cytosol] + Uridine [cytosol]. Uridine permease, encoded by WP_005775766.1.
- Deoxycytidine [extracellular space] + H+ [extracellular space] <=> H+ [cytosol] + Deoxycytidine [cytosol]. Transport of deoxycytidine, extracellular, encoded by WP_005775766.1.
- Spermidine [extracellular space] + H2O [cytosol] + ATP [cytosol] => ADP [cytosol] + Phosphate [cytosol] + H+ [cytosol] + Spermidine [cytosol]. spermidine transport via ABC system (EC 3.6.3.31), encoded by WP_181996511.1 or WP_005778456.1 or WP_122143502.1 or WP_122143501.1.
- Xylose [extracellular space] + H+ [extracellular space] <=> H+ [cytosol] + Xylose [cytosol]. D-xylose transport in via proton symport, encoded by WP_022012729.1.
- Butyro-betaine [extracellular space] + H2O [cytosol] + ATP [cytosol] => Butyro-betaine [cytosol] + ADP [cytosol] + Phosphate [cytosol] + H+ [cytosol]. Butyro-betaine ABC transport, encoded by WP_005780712.1 and WP_122142816.1 and WP_044300994.1.
- Deoxyguanosine [extracellular space] + H+ [extracellular space] <=> H+ [cytosol] + Deoxyguanosine [cytosol]. deoxyguanosine transport in via proton symport (periplasm), encoded by WP_005775766.1.
- Putrescine [extracellular space] + H2O [cytosol] + ATP [cytosol] => Putrescine [cytosol] + ADP [cytosol] + Phosphate [cytosol] + H+ [cytosol]. putrescine transport via ABC system (EC 3.6.3.31), encoded by WP_181996511.1 or WP_005778456.1 or WP_122143502.1 or WP_122143501.1.
- Glucuronate [extracellular space] + H+ [extracellular space] <=> Glucuronate [cytosol] + H+ [cytosol]. D-glucuronate transport via proton symport, reversible (EC 2.A.1.14.-), encoded by WP_122141645.1.
- XAN [extracellular space] + H+ [extracellular space] <=> XAN [cytosol] + H+ [cytosol]. Xanthine ion-coupled transport (EC 2.A.40.-.-), encoded by WP_005781005.1.
- NADH [cytosol] + 4.5 H+ [cytosol] + Ubiquinone-8 [cytosol] <=> NAD [cytosol] + 3.5 H+ [extracellular space] + Ubiquinol-8 [cytosol]. NADH dehydrogenase (ubiquinone-8 & 3.5 protons) (EC 1.6.5.3), encoded by WP_122141636.1 and WP_122141633.1 and WP_005775585.1 and WP_122141635.1 and WP_122141636.1 and WP_032531159.1 and WP_005775580.1 and WP_005775579.1 and WP_122141632.1 and WP_005775581.1 and WP_122141634.1.
- Deoxyinosine [extracellular space] + H+ [extracellular space] <=> Deoxyinosine [cytosol] + H+ [cytosol]. deoxyinosine transport in via proton symport (periplasm), encoded by WP_005775766.1.
- D-Galacturonate [extracellular space] + H+ [extracellular space] <=> H+ [cytosol] + D-Galacturonate [cytosol]. D-galacturonate transport via proton symport, reversible (EC 2.A.1.14.-), encoded by WP_122141645.1.
- H2O [cytosol] + ATP [cytosol] + K+ [extracellular space] => ADP [cytosol] + Phosphate [cytosol] + H+ [cytosol] + K+ [cytosol]. K(+)-importing ATPase (EC 3.6.3.10, 3.6.3.12, 7.2.2.d), encoded by WP_005778797.1 or WP_122141482.1 or WP_032531738.1.
- Fe2+ [cytosol] <=> Fe2+ [extracellular space]. iron (II) transport via diffusion (extracellular to periplasm), encoded by WP_122143072.1.
- L-Lactate [extracellular space] + H+ [extracellular space] <=> L-Lactate [cytosol] + H+ [cytosol]. L-lactate reversible transport via proton symport, encoded by WP_122142399.1.
- BET [extracellular space] + H2O [cytosol] + ATP [cytosol] => BET [cytosol] + ADP [cytosol] + Phosphate [cytosol] + H+ [cytosol]. Glycine betaine transport via ABC system (EC 3.A.1.12.-), encoded by WP_044300994.1 or (WP_005780712.1 and WP_122142816.1 and WP_044300994.1).
- Phosphate [cytosol] + H+ [cytosol] => Phosphate [extracellular space] + H+ [extracellular space]. Inorganic phosphate transporter (EC 2.A.20.-.-), encoded by WP_122142849.1 or WP_005808257.1.
- H+ [cytosol] + Na+ [extracellular space] <=> H+ [extracellular space] + Na+ [cytosol]. Proton sodium antiport, encoded by WP_005779049.1 or WP_022011790.1 or WP_005777461.1 or WP_005776069.1 or WP_005779049.1 or WP_022011790.1 or WP_005777461.1 or WP_005776069.1 or WP_005820467.1.
- Mn2+ [extracellular space] + H+ [extracellular space] => Mn2+ [cytosol] + H+ [cytosol]. manganese transport in via proton symport (EC 2.A.55.-.-), encoded by WP_005778109.1.
- Co2+ [cytosol] <=> Co2+ [extracellular space]. cobalt (Co+2) transport via diffusion (extracellular to periplasm), encoded by WP_122143473.1 or WP_032542926.1.
- Guanosine [extracellular space] + H+ [extracellular space] <=> H+ [cytosol] + Guanosine [cytosol]. Guanosine ion-coupled transport, encoded by WP_005775766.1.
- Nitrate [cytosol] + 2 H+ [cytosol] + Ubiquinol-8 [cytosol] => H2O [cytosol] + 2 H+ [extracellular space] + Nitrite [cytosol] + Ubiquinone-8 [cytosol]. Nitrate reductase (Ubiquinol-8) (periplasm) (EC 1.7.99.4), encoded by WP_044300912.1.
- Cytochrome-C-red [cytosol] + 3 H+ [extracellular space] + Nitrate [cytosol] <=> Cytochrome-C-ox [cytosol] + H2O [cytosol] + Nitrite [cytosol]. Nitrate reductase cytochrome-c type (2 protons translocated), encoded by WP_044300912.1.
- ARSENOBETAINE [extracellular space] + H2O [cytosol] + ATP [cytosol] => ARSENOBETAINE [cytosol] + ADP [cytosol] + Phosphate [cytosol] + H+ [cytosol]. arsenobetaine transport in via ABC system, encoded by WP_005780712.1 and WP_122142816.1 and WP_044300994.1.
- Hg2+ [cytosol] + H2O [cytosol] + ATP [cytosol] => Hg2+ [extracellular space] + ADP [cytosol] + Phosphate [cytosol] + H+ [cytosol]. Mercury (Hg+2) ABC transporter (periplasm), encoded by WP_005805402.1.
- D-Malate [extracellular space] + H+ [extracellular space] <=> D-Malate [cytosol] + H+ [cytosol]. D-malate transport in via proton symport, encoded by WP_022012978.1.
- Phosphate [extracellular space] + 3 Na+ [extracellular space] <=> Phosphate [cytosol] + 3 Na+ [cytosol]. phosphate transport in/out via three Na+ symporter (EC 2.A.58.-.-), encoded by WP_220575443.1.
- 0.5 O2 [cytosol] + 2 H+ [cytosol] + Menaquinol 8 [cytosol] => H2O [cytosol] + 2 H+ [extracellular space] + Menaquinone 8 [cytosol]. cytochrome oxidase bd (menaquinol-8: 2 protons) (periplasm), encoded by WP_122141955.1 or WP_005782920.1 or WP_005776682.1.
- crotonobetaine [extracellular space] + H2O [cytosol] + ATP [cytosol] => crotonobetaine [cytosol] + ADP [cytosol] + Phosphate [cytosol] + H+ [cytosol]. Crotono-betaine ABC transport, encoded by WP_005780712.1 and WP_122142816.1 and WP_044300994.1.
- L-Fucose [extracellular space] + H+ [extracellular space] <=> H+ [cytosol] + L-Fucose [cytosol]. L-fucose transport via proton symport, encoded by WP_032536472.1.
- Sulfate [extracellular space] + H+ [extracellular space] <=> Sulfate [cytosol] + H+ [cytosol]. sulfate transport in via proton symport (EC 2.A.53.-.-), encoded by WP_005782825.1.
- Vitamin B12 [extracellular space] + H2O [cytosol] + ATP [cytosol] => Vitamin B12 [cytosol] + ADP [cytosol] + Phosphate [cytosol] + H+ [cytosol]. Vitamin ABC transport, encoded by WP_005777567.1 or WP_022012794.1 or WP_122143666.1 or WP_044300643.1 or WP_101604285.1.
- Uracil [extracellular space] + H+ [extracellular space] <=> H+ [cytosol] + Uracil [cytosol]. Uracil permease (EC 2.A.40.-.-), encoded by WP_005777463.1 or WP_005777463.1.
- L-Lysine [cytosol] + H+ [extracellular space] <=> L-Lysine [extracellular space] + H+ [cytosol]. L-lysine transport out via proton antiport reversible, encoded by WP_005776017.1.
- Adenine [extracellular space] + H+ [extracellular space] <=> H+ [cytosol] + Adenine [cytosol]. adenine transport in via proton symport, encoded by WP_005775766.1.
- Calomide [extracellular space] + H2O [cytosol] + ATP [cytosol] => ADP [cytosol] + Phosphate [cytosol] + H+ [cytosol] + Calomide [cytosol]. Adenosylcobalamin transport via ABC system (periplasm) (EC 3.6.3.33), encoded by WP_005777567.1 or WP_022012794.1 or WP_122143666.1 or WP_044300643.1 or WP_101604285.1.
- Oxalate [extracellular space] + Formate [cytosol] <=> Formate [extracellular space] + Oxalate [cytosol]. TRANS-RXN-213.ce, encoded by WP_005775829.1.
- H2O [cytosol] => H2O [extracellular space]. H2Ot5, no gene assigned.
- fe3 [extracellular space] + H2O [cytosol] + ATP [cytosol] => fe3 [cytosol] + ADP [cytosol] + Phosphate [cytosol] + H+ [cytosol]. ATP phosphohydrolase (ferric-ion-transporting) (EC 3.6.3.30, 7.2.2.e), no gene assigned.
- O2 [extracellular space] <=> O2 [cytosol]. O2 transport via diffusion, no gene assigned.
- Methanol [extracellular space] <=> Methanol [cytosol]. Methanol diffusion, no gene assigned.
- CO2 [extracellular space] <=> CO2 [cytosol]. CO2 transporter via diffusion, no gene assigned.
- Ca2+ [extracellular space] + H+ [cytosol] => Ca2+ [cytosol] + H+ [extracellular space]. calcium transport in/out via proton antiporter (EC 2.A.19.-.-), no gene assigned.
- H2O [cytosol] + ATP [cytosol] + Heme [extracellular space] => ADP [cytosol] + Phosphate [cytosol] + Heme [cytosol] + H+ [cytosol]. Heme transport via ABC system, no gene assigned.
- H+ [extracellular space] + Thiamin [extracellular space] => H+ [cytosol] + Thiamin [cytosol]. Thiamine transporter, no gene assigned.
- H2O [cytosol] + ATP [cytosol] + BIOT [extracellular space] => ADP [cytosol] + Phosphate [cytosol] + H+ [cytosol] + BIOT [cytosol]. Biotin ABC transporter, no gene assigned.
- 1,2-Diacyl-sn-glycerol dioctadecanoyl [extracellular space] => 1,2-Diacyl-sn-glycerol dioctadecanoyl [cytosol]. 1,2 diacylglycerol transport via flipping (periplasm to cytoplasm, n-C18:0), no gene assigned.
- H2O [cytosol] + ATP [cytosol] + GSH [extracellular space] => ADP [cytosol] + Phosphate [cytosol] + GSH [cytosol] + H+ [cytosol]. Reduced glutathione via ABC system (periplasm) (EC 7.4.2.i), no gene assigned.
- H+ [cytosol] + fe3 [extracellular space] => H+ [extracellular space] + fe3 [cytosol]. TRANS-RXNBWI-115525, no gene assigned.
- Cu2+ [extracellular space] + H2O [cytosol] + ATP [cytosol] => Cu2+ [cytosol] + ADP [cytosol] + Phosphate [cytosol] + H+ [cytosol]. Copper transport via ABC system, encoded by WP_005805402.1.
- H2O [cytosol] + ATP [cytosol] + Cu2+ [cytosol] => ADP [cytosol] + Phosphate [cytosol] + Cu2+ [extracellular space] + H+ [cytosol]. Copper-transporting ATPase (EC 3.6.3.-, 3.6.3.4, 3.A.3.-.-), encoded by WP_005805402.1.
- Zn2+ [extracellular space] + H2O [cytosol] + ATP [cytosol] => Zn2+ [cytosol] + ADP [cytosol] + Phosphate [cytosol] + H+ [cytosol]. zinc transport via ABC system (EC 3.A.1.15.-, 7.2.2.s), encoded by WP_032542689.1 or WP_005779657.1 or WP_005810522.1.
- Zn2+ [cytosol] + H+ [extracellular space] + K+ [extracellular space] <=> Zn2+ [extracellular space] + H+ [cytosol] + K+ [cytosol]. ZN2t4, encoded by WP_005778390.1.
- Cl- [cytosol] <=> Cl- [extracellular space]. chloride (Cl-1) transport via diffusion (extracellular to periplasm), encoded by WP_005781508.1 or WP_005781508.1.
- H+ [cytosol] + 2 Cl- [extracellular space] <=> H+ [extracellular space] + 2 Cl- [cytosol]. Chloride/proton antiport, encoded by WP_005775949.1.
- Mg [cytosol] <=> Mg [extracellular space]. magnesium transport in/out via permease (no H+) (EC 1.A.35.-.-), encoded by WP_122143473.1 or WP_032542926.1.
- H2O [cytosol] + ATP [cytosol] + Mg [extracellular space] => ADP [cytosol] + Phosphate [cytosol] + H+ [cytosol] + Mg [cytosol]. Mg2+-importing ATPase (EC 3.6.3.2, 7.2.2.m), no gene assigned.